Glycolysis / Gluconeogenesis in Mycobacterium avium subsp. paratuberculosis K-10
Subsystem of KBase model GCF_000007865.1, a genome-scale metabolic model of Mycobacterium avium subsp. paratuberculosis K-10. It holds 19 reactions and 37 genes.
The model file names no subsystems; reactions are grouped by the subsystem or pathway that their identifiers have in BiGG, VMH, KEGG or MetaCyc, so a group may be only a fragment of its pathway.

reaction | equation | compartment | EC | gene rule | PMID
D-Glyceraldehyde-3-phosphate:NAD+ oxidoreductase(phosphorylating) | NAD + Phosphate + Glyceraldehyde3-phosphate ⇌ NADH + H+ + 1,3-Bisphospho-D-glycerate | cytosol | 1.2.1.12, 1.2.1.59 | MAP_RS05920 | -
ATP:3-phospho-D-glycerate 1-phosphotransferase | ATP + 3-Phosphoglycerate ⇌ ADP + 1,3-Bisphospho-D-glycerate | cytosol | 2.7.2.3 | MAP_RS05925 | -
3-Phospho-D-glyceroyl phosphate phosphohydrolase | H2O + 1,3-Bisphospho-D-glycerate → Phosphate + H+ + 3-Phosphoglycerate | cytosol | 3.6.1.7 | MAP_RS15310 | -
2-Phospho-D-glycerate 2,3-phosphomutase | 2-Phospho-D-glycerate ⇌ 3-Phosphoglycerate | cytosol | 5.4.2.1, 5.4.2.11, 5.4.2.12 | MAP_RS20415 | -
GTP:oxaloacetate carboxy-lyase (adding GTP;phosphoenolpyruvate-forming) | Oxaloacetate + GTP → CO2 + GDP + Phosphoenolpyruvate | cytosol | 4.1.1.32 | MAP_RS18705 | -
ATP:pyruvate 2-O-phosphotransferase | ATP + Pyruvate ⇌ ADP + Phosphoenolpyruvate + H+ | cytosol | 2.7.1.40 | MAP_RS06650 | -
2-phospho-D-glycerate hydro-lyase (phosphoenolpyruvate-forming) | 2-Phospho-D-glycerate ⇌ H2O + Phosphoenolpyruvate | cytosol | 4.2.1.11 | MAP_RS16065 and MAP_RS05020 | -
(S)-Lactate:NAD+ oxidoreductase | NAD + L-Lactate ⇌ NADH + Pyruvate + H+ | cytosol | 1.1.1.27 | MAP_RS08065 | -
pyruvate:thiamin diphosphate acetaldehydetransferase (decarboxylating) | Pyruvate + TPP + H+ → CO2 + 2-Hydroxyethyl-ThPP | cytosol | 1.2.4.1, 2.2.1.6, 4.1.1.1 | MAP_RS04005 or (MAP_RS15560 and MAP_RS15565) or MAP_RS10135 | -
2-(alpha-Hydroxyethyl)thiamine diphosphate:lipoamide | Lipoamide + 2-Hydroxyethyl-ThPP ⇌ TPP + S-Acetyldihydrolipoamide | cytosol | 1.2.4.1 | MAP_RS10135 | -
rxn00544 | TPP + Acetaldehyde ⇌ 2-Hydroxyethyl-ThPP | cytosol | 4.1.1.1 | MAP_RS04005 | -
D-glyceraldehyde-3-phosphate aldose-ketose-isomerase | Glyceraldehyde3-phosphate ⇌ Glycerone-phosphate | cytosol | 5.3.1.1 | MAP_RS05930 | -
Ethanol:NAD+ oxidoreductase | NAD + Ethanol ⇌ NADH + H+ + Acetaldehyde | cytosol | 1.1.1.1, 1.1.1.71 | MAP_RS18000 and MAP_RS15860 and MAP_RS18470 and MAP_RS18445 and MAP_RS03030 and MAP_RS07995 and MAP_RS08200 | -
Acetaldehyde:NAD+ oxidoreductase | H2O + NAD + Acetaldehyde → NADH + Acetate + 2 H+ | cytosol | 1.2.1.3, 1.2.1.5 | MAP_RS18320 and MAP_RS18055 and MAP_RS18780 and MAP_RS10580 and MAP_RS14225 and MAP_RS03865 and MAP_RS11920 and MAP_RS08425 and MAP_RS03065 and MAP_RS20270 and MAP_RS11115 and MAP_RS11120 | -
Acetate:CoA ligase (AMP-forming) | ATP + CoA + Acetate ⇌ PPi + AMP + Acetyl-CoA + H+ | cytosol | 6.2.1.1 | MAP_RS02075 | -
alpha-D-Glucose 1-phosphate 1,6-phosphomutase | Glucose-1-phosphate ⇌ D-glucose-6-phosphate | cytosol | 5.4.2.2, 5.4.2.5 | MAP_RS16155 | -
alpha-D-Glucose 6-phosphate ketol-isomerase | D-glucose-6-phosphate ⇌ beta-D-Glucose 6-phosphate | cytosol | 5.1.3.15, 5.3.1.9 | MAP_RS04515 | -
beta-D-Glucose 6-phosphate ketol-isomerase | beta-D-Glucose 6-phosphate ⇌ D-fructose-6-phosphate | cytosol | 5.3.1.9 | MAP_RS04515 | -
D-glucose 1-epimerase | D-Glucose ⇌ beta-D-Glucose | cytosol | 5.1.3.3 | MAP_RS19755 | -

Genes: MAP_RS10135, MAP_RS04005, MAP_RS06650, MAP_RS05920, MAP_RS18320, MAP_RS18055, MAP_RS18780, MAP_RS10580, MAP_RS14225, MAP_RS03865, MAP_RS11920, MAP_RS08425, MAP_RS03065, MAP_RS20270, MAP_RS11115, MAP_RS11120, MAP_RS18705, MAP_RS04515, MAP_RS08065, MAP_RS05930, MAP_RS05925, MAP_RS20415, MAP_RS15310, MAP_RS18000, MAP_RS15860, MAP_RS18470, MAP_RS18445, MAP_RS03030, MAP_RS07995, MAP_RS08200, MAP_RS15560, MAP_RS15565, MAP_RS16065, MAP_RS05020, MAP_RS02075, MAP_RS16155, MAP_RS19755